Pathway: Lipopolysaccharide biosynthesis - Pectobacterium atrosepticum SCRI1043
KEGG pathway eca00540
Organism: Pectobacterium atrosepticum SCRI1043 (Prokaryotes > Bacteria > Enterobacteria > Pectobacterium)
Genes are placed on KEGG's reference pathway by orthology. The organism may not use every step.
Class: Metabolism > Glycan biosynthesis and metabolism

KDO2-lipid A biosynthesis, Raetz pathway, LpxL-LpxM type (module M00060, complete in this genome):
1. UDP-N-acetyl-alpha-D-glucosamine => UDP-3-O-(3-hydroxytetradecanoyl)-N-acetylglucosamine. (3R)-3-Hydroxytetradecanoyl-[acyl-carrier protein] + UDP-N-acetyl-alpha-D-glucosamine <=> Acyl-carrier protein + UDP-3-O-(3-hydroxytetradecanoyl)-N-acetylglucosamine (R04567, EC 2.3.1.129). Catalysed by UDP-N-acetylglucosamine acyltransferase: lpxA (ECA1043).
2. UDP-3-O-(3-hydroxytetradecanoyl)-N-acetylglucosamine => UDP-3-O-(3-hydroxytetradecanoyl)-D-glucosamine. UDP-3-O-(3-hydroxytetradecanoyl)-N-acetylglucosamine + H2O <=> UDP-3-O-(3-hydroxytetradecanoyl)-D-glucosamine + Acetate (R04587, EC 3.5.1.108). Catalysed by UDP-3-O-[3-hydroxymyristoyl] N-acetylglucosamine deacetylase: lpxC (ECA3809).
3. UDP-3-O-(3-hydroxytetradecanoyl)-D-glucosamine => UDP-2,3-bis(3-hydroxytetradecanoyl)glucosamine. UDP-3-O-(3-hydroxytetradecanoyl)-D-glucosamine + (3R)-3-Hydroxytetradecanoyl-[acyl-carrier protein] <=> UDP-2,3-bis(3-hydroxytetradecanoyl)glucosamine + Acyl-carrier protein (R04550, EC 2.3.1.191). Catalysed by UDP-3-O-[3-hydroxymyristoyl] glucosamine N-acyltransferase: lpxD (ECA1041).
4. UDP-2,3-bis(3-hydroxytetradecanoyl)glucosamine => Lipid X. UDP-2,3-bis(3-hydroxytetradecanoyl)glucosamine + H2O <=> UMP + Lipid X (R04549, EC 3.6.1.54). Catalysed by UDP-2,3-diacylglucosamine hydrolase: lpxH (ECA3155).
5. UDP-2,3-bis(3-hydroxytetradecanoyl)glucosamine + Lipid X => Lipid A disaccharide. UDP-2,3-bis(3-hydroxytetradecanoyl)glucosamine + Lipid X <=> UDP + Lipid A disaccharide (R04606, EC 2.4.1.182). Catalysed by lipid-A-disaccharide synthase: lpxB (ECA1044).
6. Lipid A disaccharide => 2,3,2'3'-Tetrakis(3-hydroxytetradecanoyl)-D-glucosaminyl-1,6-beta-D-glucosamine 1,4'-bisphosphate. ATP + Lipid A disaccharide <=> ADP + 2,3,2'3'-Tetrakis(3-hydroxytetradecanoyl)-D-glucosaminyl-1,6-beta-D-glucosamine 1,4'-bisphosphate (R04657, EC 2.7.1.130). Catalysed by tetraacyldisaccharide 4'-kinase: lpxK (ECA2556).
7. 2,3,2'3'-Tetrakis(3-hydroxytetradecanoyl)-D-glucosaminyl-1,6-beta-D-glucosamine 1,4'-bisphosphate => 3-Deoxy-D-manno-octulosonyl-lipid IV(A). 2,3,2'3'-Tetrakis(3-hydroxytetradecanoyl)-D-glucosaminyl-1,6-beta-D-glucosamine 1,4'-bisphosphate + CMP-3-deoxy-D-manno-octulosonate <=> 3-Deoxy-D-manno-octulosonyl-lipid IV(A) + CMP (R04658, EC 2.4.99.12). Catalysed by 3-deoxy-D-manno-octulosonic-acid transferase: kdtA (ECA0151).
8. 3-Deoxy-D-manno-octulosonyl-lipid IV(A) => KDO2-lipid IVA. 3-Deoxy-D-manno-octulosonyl-lipid IV(A) + CMP-3-deoxy-D-manno-octulosonate <=> KDO2-lipid IVA + CMP (R05074, EC 2.4.99.13). Catalysed by 3-deoxy-D-manno-octulosonic-acid transferase: kdtA.
9. KDO2-lipid IVA => Lauroyl-KDO2-lipid IV(A). Dodecanoyl-[acyl-carrier protein] + KDO2-lipid IVA <=> Lauroyl-KDO2-lipid IV(A) + Acyl-carrier protein (R05146, EC 2.3.1.241). Catalysed by Kdo2-lipid IVA lauroyltransferase/acyltransferase: htrB (ECA1779).
10. Lauroyl-KDO2-lipid IV(A) => KDO2-lipid A. Tetradecanoyl-[acp] + Lauroyl-KDO2-lipid IV(A) <=> KDO2-lipid A + Acyl-carrier protein (R05075, EC 2.3.1.243). Catalysed by lauroyl-Kdo2-lipid IVA myristoyltransferase: msbB (ECA2482).

Further reactions:
  1-Dephospho-KDO2-lipid A => 1-PEtN-KDO2-lipid A. Phosphatidylethanolamine + 1-Dephospho-KDO2-lipid A <=> Diacylglycerol + 1-PEtN-KDO2-lipid A (R12202, EC 2.7.8.43). Catalysed by lipid A ethanolaminephosphotransferase: pmrC (ECA4043).
  Undecaprenyl phosphate alpha-L-Ara4N + 2,3,2'3'-Tetrakis(3-hydroxytetradecanoyl)-D-glucosaminyl-1,6-beta-D-glucosamine 1,4'-bisphosphate => Lipid IIA. Undecaprenyl phosphate alpha-L-Ara4N + 2,3,2'3'-Tetrakis(3-hydroxytetradecanoyl)-D-glucosaminyl-1,6-beta-D-glucosamine 1,4'-bisphosphate <=> Lipid IIA + di-trans,poly-cis-Undecaprenyl phosphate (R09773, EC 2.4.2.43). Catalysed by 4-amino-4-deoxy-L-arabinose transferase: ECA3142.
  Lipid IIA => Lipid IIB. Palmitoylphosphatidylcholine + Lipid IIA <=> 2-Acyl-sn-glycero-3-phosphocholine + Lipid IIB (R12206, EC 2.3.1.251). Catalysed by lipid IVA palmitoyltransferase: pagP (ECA0175).
  2,3,2'3'-Tetrakis(3-hydroxytetradecanoyl)-D-glucosaminyl-1,6-beta-D-glucosamine 1,4'-bisphosphate => Lipid IVB. Palmitoylphosphatidylcholine + 2,3,2'3'-Tetrakis(3-hydroxytetradecanoyl)-D-glucosaminyl-1,6-beta-D-glucosamine 1,4'-bisphosphate <=> 2-Acyl-sn-glycero-3-phosphocholine + Lipid IVB (R12187, EC 2.3.1.251). Catalysed by lipid IVA palmitoyltransferase: pagP.
  Undecaprenyl phosphate alpha-L-Ara4N + Lipid IVB => Lipid IIB. Undecaprenyl phosphate alpha-L-Ara4N + Lipid IVB <=> Lipid IIB + di-trans,poly-cis-Undecaprenyl phosphate (R12207, EC 2.4.2.43). Catalysed by 4-amino-4-deoxy-L-arabinose transferase: ECA3142.
  Deacyl-lipid IVA => Deacyl-lipid IVB. Palmitoylphosphatidylcholine + Deacyl-lipid IVA <=> 2-Acyl-sn-glycero-3-phosphocholine + Deacyl-lipid IVB (R12200, EC 2.3.1.251). Catalysed by lipid IVA palmitoyltransferase: pagP.
  KDO2-lipid IVA => (9Z)-Hexadec-9-enoyl-KDO2-lipid IV(A). Hexadecenoyl-[acyl-carrier protein] + KDO2-lipid IVA <=> (9Z)-Hexadec-9-enoyl-KDO2-lipid IV(A) + Acyl-carrier protein (R10906, EC 2.3.1.242). Catalysed by KDO2-lipid IV(A) palmitoleoyltransferase: ddg (ECA0781).
  (9Z)-Hexadec-9-enoyl-KDO2-lipid IV(A) => Palmitoleoyl-myristoyl-KDO2-lipid A. Tetradecanoyl-[acp] + (9Z)-Hexadec-9-enoyl-KDO2-lipid IV(A) <=> Palmitoleoyl-myristoyl-KDO2-lipid A + Acyl-carrier protein (R12197, EC 2.3.1.243). Catalysed by lauroyl-Kdo2-lipid IVA myristoyltransferase: msbB.
  Undecaprenyl phosphate alpha-L-Ara4N + KDO2-lipid A => alpha-Kdo-(2->4)-alpha-Kdo-(2->6)-[4-P-L-Ara4N]-lipid A. KDO2-lipid A + Undecaprenyl phosphate alpha-L-Ara4N <=> alpha-Kdo-(2->4)-alpha-Kdo-(2->6)-[4-P-L-Ara4N]-lipid A + di-trans,poly-cis-Undecaprenyl phosphate (R09781, EC 2.4.2.43). Catalysed by 4-amino-4-deoxy-L-arabinose transferase: ECA3142.
  KDO2-lipid A => KDO2-lipid A 1-diphosphate. di-trans,poly-cis-Undecaprenyl diphosphate + KDO2-lipid A <=> di-trans,poly-cis-Undecaprenyl phosphate + KDO2-lipid A 1-diphosphate (R11186, EC 2.7.4.29). Catalysed by Kdo2-lipid A phosphotransferase: ECA2734.
  KDO2-lipid A => PEtN-KDO2-lipid A. Phosphatidylethanolamine + KDO2-lipid A <=> 1,2-Diacyl-sn-glycerol + PEtN-KDO2-lipid A (R11204, EC 2.7.8.42). Catalysed by KDO II ethanolaminephosphotransferase: ECA0044.
  KDO2-lipid A => KDO2-lipid A 1-(2-aminoethyl diphosphate). Phosphatidylethanolamine + KDO2-lipid A <=> Diacylglycerol + KDO2-lipid A 1-(2-aminoethyl diphosphate) (R11555, EC 2.7.8.43). Catalysed by lipid A ethanolaminephosphotransferase: pmrC.
  KDO2-lipid A 1-(2-aminoethyl diphosphate) => KDO2-lipid A 1,4'-bis(2-aminoethyl diphosphate). Phosphatidylethanolamine + KDO2-lipid A 1-(2-aminoethyl diphosphate) <=> Diacylglycerol + KDO2-lipid A 1,4'-bis(2-aminoethyl diphosphate) (R11557, EC 2.7.8.43). Catalysed by lipid A ethanolaminephosphotransferase: pmrC.
  KDO2-lipid A => C16-KDO2-lipid A. Palmitoylphosphatidylcholine + KDO2-lipid A <=> 2-Acyl-sn-glycero-3-phosphocholine + C16-KDO2-lipid A (R12211, EC 2.3.1.251). Catalysed by lipid IVA palmitoyltransferase: pagP.
  D-Arabinose 5-phosphate => 3-Deoxy-D-manno-octulosonate 8-phosphate. 3-Deoxy-D-manno-octulosonate 8-phosphate + Orthophosphate <=> Phosphoenolpyruvate + D-Arabinose 5-phosphate + H2O (R03254, EC 2.5.1.55). Catalysed by 2-dehydro-3-deoxyphosphooctonate aldolase (KDO 8-P synthase): kdsA (ECA2194).
  3-Deoxy-D-manno-octulosonate 8-phosphate => 3-Deoxy-D-manno-octulosonate. 3-Deoxy-D-manno-octulosonate 8-phosphate + H2O <=> 3-Deoxy-D-manno-octulosonate + Orthophosphate (R03350, EC 3.1.3.45). Catalysed by 3-deoxy-D-manno-octulosonate 8-phosphate phosphatase (KDO 8-P phosphatase): ECA0292.
  3-Deoxy-D-manno-octulosonate => CMP-3-deoxy-D-manno-octulosonate. CTP + 3-Deoxy-D-manno-octulosonate <=> Diphosphate + CMP-3-deoxy-D-manno-octulosonate (R03351, EC 2.7.7.38). Catalysed by 3-deoxy-manno-octulosonate cytidylyltransferase (CMP-KDO synthetase): kdsB (ECA2554).
  Sedoheptulose 7-phosphate <=> D-glycero-beta-D-manno-Heptose 7-phosphate (R05645, EC 5.3.1.28). Catalysed by D-sedoheptulose 7-phosphate isomerase: lpcA (ECA3473).
  D-glycero-beta-D-manno-Heptose 7-phosphate => D-glycero-beta-D-manno-Heptose 1,7-bisphosphate. ATP + D-glycero-beta-D-manno-Heptose 7-phosphate <=> ADP + D-glycero-beta-D-manno-Heptose 1,7-bisphosphate (R05646, EC 2.7.1.167). Catalysed by D-beta-D-heptose 7-phosphate kinase / D-beta-D-heptose 1-phosphate adenosyltransferase: rfaE (ECA3584).
  D-glycero-beta-D-manno-Heptose 1,7-bisphosphate => D-glycero-beta-D-manno-Heptose 1-phosphate. D-glycero-beta-D-manno-Heptose 1,7-bisphosphate + H2O <=> D-glycero-beta-D-manno-Heptose 1-phosphate + Orthophosphate (R05647, EC 3.1.3.82). Catalysed by D-glycero-D-manno-heptose 1,7-bisphosphate phosphatase: ECA3523.
  D-glycero-beta-D-manno-Heptose 1-phosphate => ADP-D-glycero-beta-D-manno-heptose. ATP + D-glycero-beta-D-manno-Heptose 1-phosphate <=> Diphosphate + ADP-D-glycero-beta-D-manno-heptose (R05644, EC 2.7.7.70). Catalysed by D-beta-D-heptose 7-phosphate kinase / D-beta-D-heptose 1-phosphate adenosyltransferase: rfaE.
  ADP-D-glycero-beta-D-manno-heptose <=> ADP-L-glycero-beta-D-manno-heptose (R05176, EC 5.1.3.20). Catalysed by ADP-L-glycero-D-manno-heptose 6-epimerase: rfaD (ECA0165).
  Sedoheptulose 7-phosphate <=> D-glycero-alpha-D-manno-Heptose 7-phosphate (R09769, EC 5.3.1.28). Catalysed by D-sedoheptulose 7-phosphate isomerase: lpcA.
  D-glycero-alpha-D-manno-Heptose 1,7-bisphosphate => D-glycero-alpha-D-manno-Heptose 1-phosphate. D-glycero-alpha-D-manno-Heptose 1,7-bisphosphate + H2O <=> D-glycero-alpha-D-manno-Heptose 1-phosphate + Orthophosphate (R09771, EC 3.1.3.83). Catalysed by D-glycero-D-manno-heptose 1,7-bisphosphate phosphatase: ECA3523.
  Octadecanoyl-[acyl-carrier protein] + H. pylori KDO2-lipid IVA <=> Stearoyl-KDO2-lipid IVA + Acyl-carrier protein (R12193, EC 2.3.1.-). Catalysed by Kdo2-lipid IVA lauroyltransferase/acyltransferase: htrB.
  D-Arabinose 5-phosphate <=> D-Ribulose 5-phosphate (R01530, EC 5.3.1.13). Catalysed by arabinose-5-phosphate isomerase: ECA0293.
  3-Deoxy-D-manno-octulosonyl-lipid IV(A) + CMP-3-deoxy-D-manno-octulosonate <=> Di[3-deoxy-D-manno-octulosonyl]-lipid IV(A) + CMP (R06285, EC 2.4.99.13). Catalysed by 3-deoxy-D-manno-octulosonic-acid transferase: kdtA.

Other genes on the map:
  waaC (ECA0163): lipopolysaccharide heptosyltransferase-1 [K02841; EC 2.4.99.23]
  waaF (ECA0164): ADP-heptose--LPS heptosyltransferase II [K02843; EC 2.4.99.24]
  waaQ (ECA0160): lipopolysaccharide core biosynthesis glycosyl transferase rfaq [K02849; EC 2.4.99.25]
  waaG (ECA0159): lipopolysaccharide core biosynthesis protein [K02844; EC 2.4.1.-]
  waaI (ECA0158): lipopolysaccharide 1,3-galactosyltransferase [K03275; EC 2.4.1.-]
  waaJ (ECA0157): lipopolysaccharide 1,2-glucosyltransferase [K03279; EC 2.4.1.58]
  waaL1 (ECA0162): O-antigen ligase [K02847; EC 2.4.99.26]
  waaL2 (ECA0161): O-antigen ligase [K02847; EC 2.4.99.26]

Modules complete in this genome:
  KDO2-lipid A biosynthesis, Raetz pathway, LpxL-LpxM type (M00060)
